Acinetobacter sp. ADP1 SEED model (ModelSEED/ProjectNotebooks): Lysine Biosynthesis DAP Pathway
Organism: Acinetobacter baylyi ADP1
8 reactions and 8 genes.

1. L-Aspartate-4-semialdehyde hydro-lyase (adding pyruvate and, EC 4.2.1.52
   Pyruvate + L-Aspartate4-semialdehyde => 2 H2O + H+ + Dihydrodipicolinate  (cytosol)
   Genes: peg.3240

2. 2,3,4,5-Tetrahydrodipicolinate:NADP+ oxidoreductase, EC 1.3.1.26
   NADP + tetrahydrodipicolinate <=> NADPH + H+ + Dihydrodipicolinate  (cytosol)
   Genes: peg.3270

3. Acetyl-CoA:L-2,3,4,5-tetrahydrodipicolinate N2-acetyltransferase, EC 2.3.1.89
   H2O + Acetyl-CoA + tetrahydrodipicolinate <=> CoA + L-2-Acetamido-6-oxopimelate  (cytosol)
   Genes: peg.10

4. N-Succinyl-LL-2,6-diaminoheptanedioate amidohydrolase, EC 3.5.1.18
   H2O + N-Succinyl-L-2,6-diaminopimelate <=> Succinate + LL-2,6-Diaminopimelate  (cytosol)
   Genes: peg.649

5. LL-2,6-Diaminoheptanedioate 2-epimerase, EC 5.1.1.7
   LL-2,6-Diaminopimelate <=> meso-2,6-Diaminopimelate  (cytosol)
   Genes: peg.2430

6. meso-2,6-Diaminoheptanedioate carboxy-lyase, EC 4.1.1.20
   H+ + meso-2,6-Diaminopimelate => CO2 + L-Lysine  (cytosol)
   Genes: peg.2431

7. Succinyl-CoA:2,3,4,5-tetrahydropyridine-2,6-dicarboxylate, EC 2.3.1.117
   H2O + Succinyl-CoA + tetrahydrodipicolinate <=> CoA + N-Succinyl-L-2-amino-6-oxopimelate  (cytosol)
   Genes: peg.2375

8. N-Succinyl-L-2,6-diaminoheptanedioate:2-ocoglytarate, EC 2.6.1.17
   2-Oxoglutarate + N-Succinyl-L-2,6-diaminopimelate <=> L-Glutamate + N-Succinyl-L-2-amino-6-oxopimelate  (cytosol)
   Genes: peg.1973